AGORA2 Acinetobacter baumannii ANC 4097: Glyoxylate and dicarboxylate metabolism
Organism: Acinetobacter baumannii ANC 4097
14 reactions and 18 genes.

- Formamide + Water → Formate + Ammonium in the cytosol. formamidase (EC 3.5.1.49), no gene assigned.
- Formate + Nicotinamide adenine dinucleotide → Carbon dioxide + Nicotinamide adenine dinucleotide - reduced in the cytosol. Formate Dehydrogenase (EC 1.2.1.2), encoded by F912_RS20380 or F912_RS20375.
- Oxidized ferredoxin + 2 L-glutamate ⇌ 2-Oxoglutarate + Reduced ferredoxin + L-glutamine in the cytosol. glu-L[c]:ferredoxin oxidoreductase (transaminating) (EC 1.4.7.1), encoded by 1217638.3.2249_5.peg.
- Coenzyme A + proton + L-malate ⇌ Acetyl-CoA + glyoxylate + Water in the cytosol. Glyoxylate synthase, reversible (EC 2.3.3.9), encoded by 1217638.3.1749_45.peg.
- glyoxylate + Water + Nicotinamide adenine dinucleotide → 2 proton + Nicotinamide adenine dinucleotide - reduced + oxalate(2-) in the cytosol. Glyoxylate Oxidase, encoded by F912_RS17130 or F912_RS13105 or F912_RS10460 or F912_RS19380 or F912_RS11290 or F912_RS19575 or F912_RS08105.
- glyoxylate + proton + Nicotinamide adenine dinucleotide - reduced → glycolate + Nicotinamide adenine dinucleotide in the cytosol. Glycolate dehydrogenase (NAD) (EC 1.1.1.26), encoded by F912_RS17980 and F912_RS17980.
- glyoxylate + proton + Nicotinamide adenine dinucleotide phosphate - reduced → glycolate + Nicotinamide adenine dinucleotide phosphate in the cytosol. Glycolate Dehydrogenase (NADP) (EC 1.1.1.79), encoded by F912_RS17980 and F912_RS17980.
- 3-hydroxypyruvate ⇌ 2-Hydroxy-3-oxopropanoate in the cytosol. hydroxypyruvate isomerase (EC 5.3.1.22), encoded by F912_RS08700.
- 2-Hydroxy-3-oxopropanoate + proton + Nicotinamide adenine dinucleotide - reduced → D-glycerate + Nicotinamide adenine dinucleotide in the cytosol. tartronate semialdehyde reductase irreversible, encoded by F912_RS15615.
- proton + L-tartrate ⇌ Carbon dioxide + D-glycerate in the cytosol. (R,R)-tartrate carboxy-lyase (D-glycerate-forming) (EC 4.1.1.73), encoded by F912_RS09825 and F912_RS09825.
- 2-Hydroxy-3-oxopropanoate + proton + Nicotinamide adenine dinucleotide phosphate - reduced ⇌ D-glycerate + Nicotinamide adenine dinucleotide phosphate in the cytosol. tartronate semialdehyde reductase, NADP (EC 1.1.1.60), encoded by F912_RS15615.
- 2-phosphonatoglycolate(3-) + Water → glycolate + hydrogenphosphate in the cytosol. Phosphoglycolate Phosphatase (EC 3.1.3.18), encoded by F912_RS09690 or F912_RS24615 or F912_RS07235.
- Nicotinamide adenine dinucleotide + L-tartrate ⇌ proton + Nicotinamide adenine dinucleotide - reduced + Oxaloglycolate in the cytosol. tartrate dehydrogenase (EC 1.1.1.93), encoded by F912_RS09825 and F912_RS09825.
- Nicotinamide adenine dinucleotide + meso-Tartrate ⇌ proton + Nicotinamide adenine dinucleotide - reduced + Oxaloglycolate in the cytosol. meso-Tartaric acid:NAD+ oxidoreductase (EC 1.1.1.93), encoded by F912_RS09825 and F912_RS09825.

Genes: F912_RS20380, F912_RS20375, 1217638.3.2249_5.peg, F912_RS17130, F912_RS13105, F912_RS10460, F912_RS19380, F912_RS11290, F912_RS19575, F912_RS08105, 1217638.3.1749_45.peg, F912_RS17980, F912_RS08700, F912_RS09690, F912_RS24615, F912_RS07235, F912_RS09825, F912_RS15615